Inositol phosphate metabolism in Dysgonomonas mossii
Subsystem of 163665.0 (lanl/friendlyNets), a genome-scale metabolic model of Dysgonomonas mossii. It holds 3 reactions and 3 genes.
The model file names no subsystems; reactions are grouped by the subsystem or pathway that their identifiers have in BiGG, VMH, KEGG or MetaCyc, so a group may be only a fragment of its pathway.

1. 1D-myo-Inositol 1-phosphate phosphohydrolase (rxn00881_c0), EC 3.1.3.25
   Inositol 1-phosphate + H2O → L-Inositol + Phosphate  (cytosol)
   Genes: MBN9300615.1

2. 1D-myo-Inositol 4-phosphate phosphohydrolase (rxn00882_c0), EC 3.1.3.25
   Inositol 4-phosphate + H2O → Phosphate + L-Inositol  (cytosol)
   Genes: MBN9300615.1

3. 2,4,6/3,5-Pentahydroxycyclohexanone hydro-lyase (rxn02007_c0), EC 4.2.1.44
   2-Inosose → DKDI + H2O  (cytosol)
   Genes: MBN9300491.1 or MBN9300986.1